One subsystem of AGORA2 Lactobacillus crispatus FB049 03, a genome-scale metabolic model of Lactobacillus crispatus FB049 03, version 2.01: 15 reactions and 21 genes.
Reactions are grouped by the subsystem they have in other AGORA2 strains.

reaction | equation | compartment | EC | gene rule | PMID
UDPglucosamine 4-epimerase | UDP-glucosamine ⇌ UDP-galactosamine | cytoplasm | - | HMPREF9250_RS03125 | -
UDP-N-Acetylglucosamine Diphosphorylase | N-Acetyl-D-glucosamine 1-phosphate + H+ + UTP → Diphosphate + UDP-N-acetyl-alpha-D-glucosamine(2-) | cytoplasm | 2.7.7.23 | 883094.3.1998_5_4.peg | -
UDP-N-acetylglucosamine 2-epimerase | UDP-N-acetyl-alpha-D-glucosamine(2-) ⇌ UDP-N-acetyl-D-mannosamine | cytoplasm | 5.1.3.14 | wecB or HMPREF9250_RS01640 | -
beta-1,4-N-acetylmannosaminyltransferase | UDP-N-acetyl-D-mannosamine + Undecaprenyl diphospho N-acetyl-glucosamine ⇌ N-Acetyl-beta-D-mannosaminyl-1,4-N-acetyl-D- glucosaminyldiphosphoundecaprenol + H+ + UDP | cytoplasm | 2.4.1.187 | HMPREF9250_RS02145 | -
UDP-N-acetyl-D-glucosamine 2-epimerase (Hydrolysis) | H2O + UDP-N-acetyl-alpha-D-glucosamine(2-) ⇌ N-acetyl-D-mannosamine + H+ + UDP | cytoplasm | 3.2.1.183, 5.1.3.14, 5.1.3.7 | wecB or HMPREF9250_RS01640 | -
N-acetylneuraminate synthase | N-acetyl-D-mannosamine + H2O + Phosphoenolpyruvate → N-acetylneuraminate + phosphate | cytoplasm | 2.5.1.56, 4.1.3.19 | WP_005725899.1 | -
N-Acetylneuraminate lyase | N-acetylneuraminate → N-acetyl-D-mannosamine + Pyruvate | cytoplasm | 4.1.3.3 | HMPREF9250_RS07815 or WP_005722197.1 or WP_005722197.1 or HMPREF9250_RS07815 | -
N-Acetyl-D-Mannosamine Kinase | N-acetyl-D-mannosamine + ATP → N-acetyl-D-mannosamine 6-phosphate(2-) + ADP + H+ | cytoplasm | 2.7.1.60 | WP_005718934.1 or HMPREF9250_RS07820 | -
N-Acetylneuraminate 9-Phosphate Pyruvate-Lyase (Pyruvate-Phosphorylating) | N-acetyl-D-mannosamine 6-phosphate(2-) + H2O + Phosphoenolpyruvate → N-Acetylneuraminate 9-phosphate + phosphate | cytoplasm | 2.5.1.57 | WP_005725899.1 | -
N-acetylmannosamine 6-phosphate epimerase | N-acetyl-D-mannosamine 6-phosphate(2-) ⇌ N-acetyl-D-glucosamine 6-phosphate(2-) | cytoplasm | 5.1.3.9 | WP_005725417.1 or HMPREF9250_RS07850 | -
N-Acetylglucosamine-6-Phosphate Deacetylase | N-acetyl-D-glucosamine 6-phosphate(2-) + H2O → Acetate + D-Glucosamine 6-phosphate | cytoplasm | 3.5.1.25 | WP_005729026.1 or WP_005729208.1 or HMPREF9250_RS10370 or HMPREF9250_RS07855 | -
Glucosamine-6-Phosphate Deaminase | D-Glucosamine 6-phosphate + H2O → D-Fructose 6-phosphate + Ammonium | cytoplasm | 3.5.99.6 | HMPREF9250_RS11505 or WP_005719942.1 | -
Glutamine-Fructose-6-Phosphate Transaminase | D-Fructose 6-phosphate + L-glutamine → D-Glucosamine 6-phosphate + L-glutamate | cytoplasm | 2.6.1.16 | 883094.3.479.peg | -
UDP-N-Acetylglucosamine 4-Epimerase | UDP-N-acetyl-alpha-D-glucosamine(2-) ⇌ UDP-N-acetyl-D-galactosamine(2-) | cytoplasm | 5.1.3.7 | HMPREF9250_RS03125 | -
UDP-N-acetylglucosamine 1-carboxyvinyltransferase (EC 2.5.1.7) | Phosphoenolpyruvate + UDP-N-acetyl-alpha-D-glucosamine(2-) ⇌ phosphate + UDP-N-acetyl-3-O-(1-carboxyvinyl)-D-glucosamine | cytoplasm | 2.5.1.7 | E6A57_RS01200 or HMPREF9250_RS09865 | -

Subsystem: Aminosugar metabolism